# Biosynthesis of amino acids - Candidatus Profftia tarda
KEGG pathway ptf01230
Organism: Candidatus Profftia tarda (Prokaryotes > Bacteria > Enterobacteria > Profftia)
Genes are placed on KEGG's reference pathway by orthology. The organism may not use every step.
Only part of this genome's gene assignments is listed here.
Class: Pathway map

Shikimate pathway, phosphoenolpyruvate + erythrose-4P => chorismate (module M00022, complete in this genome)
Step 1: Phosphoenolpyruvate + D-Erythrose 4-phosphate => 2-Dehydro-3-deoxy-D-arabino-heptonate 7-phosphate. Phosphoenolpyruvate + D-Erythrose 4-phosphate + H2O <=> 2-Dehydro-3-deoxy-D-arabino-heptonate 7-phosphate + Orthophosphate (R01826, EC 2.5.1.54). Catalysed by 3-deoxy-7-phosphoheptulonate synthase: aroH (PROFFT_A_00280).
Step 2: 2-Dehydro-3-deoxy-D-arabino-heptonate 7-phosphate => 3-Dehydroquinate. 2-Dehydro-3-deoxy-D-arabino-heptonate 7-phosphate <=> 3-Dehydroquinate + Orthophosphate (R03083, EC 4.2.3.4). Catalysed by 3-dehydroquinate synthase: aroB (PROFFT_A_01360).
Step 3: 3-Dehydroquinate => 3-Dehydroshikimate. 3-Dehydroquinate <=> 3-Dehydroshikimate + H2O (R03084, EC 4.2.1.10). Catalysed by 3-dehydroquinate dehydratase II: aroQ (PROFFT_A_05510).
Step 4: 3-Dehydroshikimate => Shikimate. Shikimate + NADP+ <=> 3-Dehydroshikimate + NADPH + H+ (R02413, EC 1.1.1.25). Catalysed by shikimate dehydrogenase: aroE (PROFFT_A_02090).
Step 5: Shikimate => Shikimate 3-phosphate. ATP + Shikimate <=> ADP + Shikimate 3-phosphate (R02412, EC 2.7.1.71). Catalysed by shikimate kinase: aroK (PROFFT_A_01350).
Step 6: Shikimate 3-phosphate => 5-O-(1-Carboxyvinyl)-3-phosphoshikimate. Phosphoenolpyruvate + Shikimate 3-phosphate <=> Orthophosphate + 5-O-(1-Carboxyvinyl)-3-phosphoshikimate (R03460, EC 2.5.1.19). Catalysed by 3-phosphoshikimate 1-carboxyvinyltransferase: aroA (PROFFT_A_02530).
Step 7: 5-O-(1-Carboxyvinyl)-3-phosphoshikimate => Chorismate. 5-O-(1-Carboxyvinyl)-3-phosphoshikimate <=> Chorismate + Orthophosphate (R01714, EC 4.2.3.5). Catalysed by chorismate synthase: aroC (PROFFT_A_05000).

Glycolysis, core module involving three-carbon compounds (module M00002, complete in this genome)
Step 1: Glycerone phosphate <=> D-Glyceraldehyde 3-phosphate. D-Glyceraldehyde 3-phosphate <=> Glycerone phosphate (R01015, EC 5.3.1.1). Catalysed by triosephosphate isomerase (TIM): tpiA (PROFFT_A_00310).
Step 2: D-Glyceraldehyde 3-phosphate <=> 3-Phospho-D-glyceroyl phosphate. D-Glyceraldehyde 3-phosphate + Orthophosphate + NAD+ <=> 3-Phospho-D-glyceroyl phosphate + NADH + H+ (R01061, EC 1.2.1.12). Catalysed by glyceraldehyde 3-phosphate dehydrogenase (phosphorylating): gapA (PROFFT_A_05950).
Step 3: 3-Phospho-D-glyceroyl phosphate <=> 3-Phospho-D-glycerate. ATP + 3-Phospho-D-glycerate <=> ADP + 3-Phospho-D-glyceroyl phosphate (R01512, EC 2.7.2.3). Catalysed by phosphoglycerate kinase: pgk (PROFFT_A_04020).
Step 4: 3-Phospho-D-glycerate <=> 2-Phospho-D-glycerate. 2-Phospho-D-glycerate <=> 3-Phospho-D-glycerate (R01518, EC 5.4.2.12). Catalysed by 2,3-bisphosphoglycerate-independent phosphoglycerate mutase: gpmI (PROFFT_A_03530).
Step 5: 2-Phospho-D-glycerate <=> Phosphoenolpyruvate. 2-Phospho-D-glycerate <=> Phosphoenolpyruvate + H2O (R00658, EC 4.2.1.11). Catalysed by enolase 1/2/3: eno (PROFFT_A_01010).
Step 6: Phosphoenolpyruvate => Pyruvate. ATP + Pyruvate <=> ADP + Phosphoenolpyruvate (R00200, EC 2.7.1.40). Catalysed by pyruvate kinase: pykF (PROFFT_A_05660).

Proline biosynthesis, glutamate => proline (module M00015, complete in this genome)
Step 1: L-Glutamate => L-Glutamyl 5-phosphate. ATP + L-Glutamate <=> ADP + L-Glutamyl 5-phosphate (R00239, EC 2.7.2.11). Catalysed by glutamate 5-kinase: proB (PROFFT_A_00130).
Step 2: L-Glutamyl 5-phosphate => L-Glutamate 5-semialdehyde. L-Glutamate 5-semialdehyde + Orthophosphate + NADP+ <=> L-Glutamyl 5-phosphate + NADPH + H+ (R03313, EC 1.2.1.41). Catalysed by glutamate-5-semialdehyde dehydrogenase: proA (PROFFT_A_00140).
Step 3: L-Glutamate 5-semialdehyde => (S)-1-Pyrroline-5-carboxylate. L-Glutamate 5-semialdehyde <=> (S)-1-Pyrroline-5-carboxylate + H2O (R03314). Non-enzymatic.
Step 4: (S)-1-Pyrroline-5-carboxylate => L-Proline. L-Proline + NADP+ <=> (S)-1-Pyrroline-5-carboxylate + NADPH + H+ (R01251, EC 1.5.1.2). Catalysed by pyrroline-5-carboxylate reductase: proC (PROFFT_A_05040).

Cysteine biosynthesis, serine => cysteine (module M00021, complete in this genome)
Step 1: L-Serine => O-Acetyl-L-serine. L-Serine + Acetyl-CoA <=> O-Acetyl-L-serine + CoA (R00586, EC 2.3.1.30). Catalysed by serine O-acetyltransferase: cysE (PROFFT_A_03570).
Step 2: O-Acetyl-L-serine + Hydrogen sulfide => L-Cysteine. O-Acetyl-L-serine + Hydrogen sulfide <=> L-Cysteine + Acetate (R00897, EC 2.5.1.47). Catalysed by cysteine synthase: cysK (PROFFT_A_03840).

Pentose phosphate pathway, non-oxidative phase, fructose-6P => ribose-5P (module M00007, partly present)
Step 1: D-Fructose 6-phosphate + D-Glyceraldehyde 3-phosphate <=> D-Erythrose 4-phosphate + D-Xylulose 5-phosphate (R01067, EC 2.2.1.1). Catalysed by transketolase: tktA (PROFFT_A_05680).
Step 2: D-Erythrose 4-phosphate + D-Fructose 6-phosphate <=> Sedoheptulose 7-phosphate + D-Glyceraldehyde 3-phosphate. Sedoheptulose 7-phosphate + D-Glyceraldehyde 3-phosphate <=> D-Erythrose 4-phosphate + D-Fructose 6-phosphate (R08575, EC 2.2.1.2). Catalysed by transaldolase: tal (PROFFT_A_05590).
Step 3: Sedoheptulose 7-phosphate + D-Glyceraldehyde 3-phosphate <=> D-Ribose 5-phosphate + D-Xylulose 5-phosphate (R01641, EC 2.2.1.1). Catalysed by transketolase: tktA.
Step 4: D-Xylulose 5-phosphate <=> D-Ribulose 5-phosphate. D-Ribulose 5-phosphate <=> D-Xylulose 5-phosphate (R01529, EC 5.1.3.1). Catalysed by ribulose-phosphate 3-epimerase: rpe (PROFFT_A_01370).
Step 5: D-Ribulose 5-phosphate <=> D-Ribose 5-phosphate. Reaction R01056.

Phenylalanine biosynthesis, chorismate => phenylpyruvate => phenylalanine (module M00024, partly present)
Step 1: Chorismate <=> Prephenate (R01715, EC 5.4.99.5). Catalysed by chorismate mutase / prephenate dehydratase: pheA (PROFFT_A_00340); chorismate mutase / prephenate dehydrogenase: tyrA (PROFFT_A_00350).
Step 2: Prephenate => Phenylpyruvate. Prephenate <=> Phenylpyruvate + H2O + CO2 (R01373, EC 4.2.1.51). Catalysed by chorismate mutase / prephenate dehydratase: pheA.
Step 3: Phenylpyruvate => L-Phenylalanine. L-Phenylalanine + 2-Oxoglutarate <=> Phenylpyruvate + L-Glutamate (R00694, EC 2.6.1.1). Catalysed by aspartate aminotransferase: aspC (PROFFT_A_01050).

Tyrosine biosynthesis, chorismate => HPP => tyrosine (module M00025, partly present)
Step 1: Chorismate => Prephenate. Reaction R01715 (pheA, tyrA), as in step 1 of module M00024.
Step 2: Prephenate => 3-(4-Hydroxyphenyl)pyruvate. Prephenate + NAD+ <=> 3-(4-Hydroxyphenyl)pyruvate + CO2 + NADH + H+ (R01728, EC 1.3.1.12). Catalysed by chorismate mutase / prephenate dehydrogenase: tyrA.
Step 3: 3-(4-Hydroxyphenyl)pyruvate => L-Tyrosine. L-Tyrosine + 2-Oxoglutarate <=> 3-(4-Hydroxyphenyl)pyruvate + L-Glutamate (R00734, EC 2.6.1.1). Catalysed by aspartate aminotransferase: aspC.

Formaldehyde assimilation, ribulose monophosphate pathway (module M00345, partly present)
Step 1: D-Ribulose 5-phosphate + Formaldehyde <=> D-arabino-Hex-3-ulose 6-phosphate. Reaction R05338.
Step 2: D-arabino-Hex-3-ulose 6-phosphate <=> D-Fructose 6-phosphate. Reaction R05339.
Step 3: D-Fructose 6-phosphate <=> D-Fructose 1,6-bisphosphate. ATP + D-Fructose 6-phosphate <=> ADP + D-Fructose 1,6-bisphosphate (R00756, EC 2.7.1.11). Catalysed by 6-phosphofructokinase 1: pfkA (PROFFT_A_00970).
Step 4: D-Fructose 1,6-bisphosphate <=> D-Glyceraldehyde 3-phosphate. D-Fructose 1,6-bisphosphate <=> Glycerone phosphate + D-Glyceraldehyde 3-phosphate (R01068, EC 4.1.2.13). Catalysed by fructose-bisphosphate aldolase, class II: fbaA (PROFFT_A_04030).

Further reactions
* L-Methionine => S-Adenosyl-L-methionine. Orthophosphate + Diphosphate + S-Adenosyl-L-methionine <=> ATP + L-Methionine + H2O (R00177, EC 2.5.1.6). Catalysed by S-adenosylmethionine synthetase: metK (PROFFT_A_00850).
* Chorismate => Anthranilate. Chorismate + Ammonia <=> Anthranilate + Pyruvate + H2O (R00985, EC 4.1.3.27). Catalysed by anthranilate synthase component I: trpE (PROFFT_A_02370); anthranilate synthase component II: trpG (PROFFT_A_02380).
* Chorismate => Anthranilate. Chorismate + L-Glutamine <=> Anthranilate + Pyruvate + L-Glutamate (R00986, EC 4.1.3.27). Catalysed by anthranilate synthase component I: trpE; anthranilate synthase component II: trpG.
* L-Arogenate => L-Phenylalanine. L-Arogenate <=> L-Phenylalanine + H2O + CO2 (R00691, EC 4.2.1.51). Catalysed by chorismate mutase / prephenate dehydratase: pheA.
* D-Ribose 5-phosphate => 5-Phospho-alpha-D-ribose 1-diphosphate. ATP + D-Ribose 5-phosphate <=> AMP + 5-Phospho-alpha-D-ribose 1-diphosphate (R01049, EC 2.7.6.1). Catalysed by ribose-phosphate pyrophosphokinase: prs (PROFFT_A_06460).
* L-Aspartate <=> Oxaloacetate. L-Aspartate + 2-Oxoglutarate <=> Oxaloacetate + L-Glutamate (R00355, EC 2.6.1.1). Catalysed by aspartate aminotransferase: aspC.
* L-Aspartate => L-Asparagine. ATP + L-Aspartate + L-Glutamine + H2O <=> AMP + Diphosphate + L-Asparagine + L-Glutamate (R00578, EC 6.3.5.4). Catalysed by asparagine synthase (glutamine-hydrolysing): asnB (PROFFT_A_02950).
* Glycine <=> L-Serine. 5,10-Methylenetetrahydrofolate + Glycine + H2O <=> Tetrahydrofolate + L-Serine (R00945, EC 2.1.2.1). Catalysed by glycine hydroxymethyltransferase: glyA (PROFFT_A_00170).
* (S)-1-Pyrroline-5-carboxylate => L-Proline. L-Proline + NAD+ <=> (S)-1-Pyrroline-5-carboxylate + NADH + H+ (R01248, EC 1.5.1.2). Catalysed by pyrroline-5-carboxylate reductase: proC.
* O-Phospho-L-serine => L-Cysteine. O-Phospho-L-serine + Hydrogen sulfide <=> L-Cysteine + Orthophosphate (R07274, EC 2.5.1.47). Catalysed by cysteine synthase: cysK.

Modules complete in this genome
* Cysteine biosynthesis, serine => cysteine (M00021)
* Shikimate pathway, phosphoenolpyruvate + erythrose-4P => chorismate (M00022)
* Glycolysis, core module involving three-carbon compounds (M00002)
* PRPP biosynthesis, ribose-5P => PRPP (M00005)
* Proline biosynthesis, glutamate => proline (M00015)
